EMBL GEMs Intestinimonas butyriciproducens AF211: Cysteine Metabolism
Organism: Intestinimonas butyriciproducens AF211
7 reactions and 8 genes.
The model file names no subsystems; reactions are grouped by the subsystem or pathway that their identifiers have in BiGG, VMH, KEGG or MetaCyc, so a group may be only a fragment of its pathway.

- Cys-Gly + H2O => L-Cysteine + Glycine in the cytosol. Alanyl aminopeptidase (cys-gly) (EC 3.4.13.18), encoded by WP_058117189.1 or WP_058118170.1.
- ATP + GTP + H2O + Sulfate => Adenosine 5'-phosphosulfate + GDP + Phosphate + Diphosphate in the cytosol. Sulfate adenyltransferase (EC 2.7.7.4), encoded by WP_033119065.1.
- Adenosine 5'-phosphosulfate + ATP => ADP + H+ + 3'-Phosphoadenylyl sulfate in the cytosol. Adenylyl-sulfate kinase (EC 2.7.1.25), encoded by WP_082636133.1.
- 3'-Phosphoadenylyl sulfate + Reduced thioredoxin => 2 H+ + Adenosine 3',5'-bisphosphate + Sulfite + Oxidized thioredoxin in the cytosol. Phosphoadenylyl-sulfate reductase (thioredoxin) (EC 1.8.4.8), encoded by trxA [WP_058117324_1].
- H2O + Adenosine 3',5'-bisphosphate => AMP + Phosphate in the cytosol. 3',5'-bisphosphate nucleotidase (EC 3.1.3.7), no gene assigned.
- Acetyl-CoA + L-Serine <=> O-Acetyl-L-serine + CoA in the cytosol. Serine O-acetyltransferase (EC 2.3.1.30), no gene assigned.
- O-Acetyl-L-serine + Hydrogen sulfide => Acetate + L-Cysteine + H+ in the cytosol. Cysteine synthase (EC 2.5.1.65), encoded by WP_058116826.1 or WP_058117186.1 or WP_058118664.1.